A KEGG organism pathway
Organism: Paenibacillus sp. IHBB 10380 (Prokaryotes > Bacteria > Bacilli > Paenibacillus)
The steps and any description are KEGG's general ones. This genome's genes are matched to them by orthology.

Reaction sequence 1:
1. Phosphatidylethanolamine => Phosphatidyl-N-methylethanolamine. S-Adenosyl-L-methionine + Phosphatidylethanolamine <=> S-Adenosyl-L-homocysteine + Phosphatidyl-N-methylethanolamine (R02056, EC 2.1.1.17). Catalysed by phosphatidylethanolamine/phosphatidyl-N-methylethanolamine N-methyltransferase: UB51_10435.
2. Phosphatidyl-N-methylethanolamine => Phosphatidyl-N-dimethylethanolamine. S-Adenosyl-L-methionine + Phosphatidyl-N-methylethanolamine <=> S-Adenosyl-L-homocysteine + Phosphatidyl-N-dimethylethanolamine (R03424, EC 2.1.1.71). Catalysed by phosphatidylethanolamine/phosphatidyl-N-methylethanolamine N-methyltransferase: UB51_10435.
3. Phosphatidyl-N-dimethylethanolamine => Phosphatidylcholine. S-Adenosyl-L-methionine + Phosphatidyl-N-dimethylethanolamine <=> S-Adenosyl-L-homocysteine + Phosphatidylcholine (R01320, EC 2.1.1.71). Catalysed by phosphatidylethanolamine/phosphatidyl-N-methylethanolamine N-methyltransferase: UB51_10435.

Reaction sequence 2:
1. Phosphatidate => CDP-diacylglycerol. CTP + Phosphatidate <=> Diphosphate + CDP-diacylglycerol (R01799, EC 2.7.7.41). Catalysed by phosphatidate cytidylyltransferase: UB51_21795, UB51_12445.
2. CDP-diacylglycerol => Phosphatidylserine. CDP-diacylglycerol + L-Serine <=> CMP + Phosphatidylserine (R01800, EC 2.7.8.8). Catalysed by CDP-diacylglycerol---serine O-phosphatidyltransferase: UB51_10535, UB51_09005, UB51_19710.
3. Phosphatidylserine => Phosphatidylethanolamine. Phosphatidylserine <=> Phosphatidylethanolamine + CO2 (R02055, EC 4.1.1.65). Catalysed by phosphatidylserine decarboxylase: UB51_01895.

Further reactions:
* 1,2-Diacyl-sn-glycerol => Phosphatidate. ATP + 1,2-Diacyl-sn-glycerol <=> ADP + Phosphatidate (R02240, EC 2.7.1.107). Catalysed by diacylglycerol kinase (ATP): UB51_00245.
* sn-Glycero-3-phosphocholine => sn-Glycerol 3-phosphate + Choline. sn-Glycero-3-phosphocholine + H2O <=> Choline + sn-Glycerol 3-phosphate (R01030, EC 3.1.4.46). Catalysed by glycerophosphoryl diester phosphodiesterase: UB51_14395, UB51_18785.
* sn-Glycerol 3-phosphate <=> Glycerone phosphate. sn-Glycerol 3-phosphate + NAD+ <=> Glycerone phosphate + NADH + H+ (R00842, EC 1.1.1.94). Catalysed by glycerol-3-phosphate dehydrogenase (NAD(P)+): gpsA (UB51_05365).
* 1-Acyl-sn-glycerol 3-phosphate => Phosphatidate. Phosphatidate + CoA <=> 1-Acyl-sn-glycerol 3-phosphate + Acyl-CoA (R02241, EC 2.3.1.51). Catalysed by 1-acyl-sn-glycerol-3-phosphate acyltransferase: UB51_05345.
* sn-Glycerol 1-phosphate => Heptaprenylglyceryl phosphate. sn-Glycerol 1-phosphate + all-trans-Heptaprenyl diphosphate <=> Heptaprenylglyceryl phosphate + Diphosphate (R12699, EC 2.5.1.-). Catalysed by heptaprenylglyceryl phosphate synthase: UB51_19795.
* Heptaprenylglycerol => Diacetylheptaprenylglycerol. Heptaprenylglycerol + 2 Acetyl-CoA <=> Diacetylheptaprenylglycerol + 2 CoA (R12701, EC 2.3.1.-). Catalysed by heptaprenylglycerol acetyltransferase: UB51_22815.
* sn-Glycerol 3-phosphate <=> Glycerone phosphate. sn-Glycerol 3-phosphate + NADP+ <=> Glycerone phosphate + NADPH + H+ (R00844, EC 1.1.1.94). Catalysed by glycerol-3-phosphate dehydrogenase (NAD(P)+): gpsA.
* sn-Glycerol 3-phosphate => 1-Acyl-sn-glycerol 3-phosphate. Acyl phosphate + sn-Glycerol 3-phosphate <=> 1-Acyl-sn-glycerol 3-phosphate + Orthophosphate (R12241, EC 2.3.1.275). Catalysed by acyl phosphate:glycerol-3-phosphate acyltransferase: UB51_05360.
* Ethanolamine <=> Acetaldehyde. Ethanolamine <=> Acetaldehyde + Ammonia (R00749, EC 4.3.1.7). Catalysed by ethanolamine ammonia-lyase large subunit: UB51_11250; ethanolamine ammonia-lyase small subunit: UB51_11245; ethanolamine utilization protein EutA: UB51_11255.
* sn-Glycero-3-phosphoethanolamine => Ethanolamine + sn-Glycerol 3-phosphate. sn-Glycero-3-phosphoethanolamine + H2O <=> Ethanolamine + sn-Glycerol 3-phosphate (R01470, EC 3.1.4.46). Catalysed by glycerophosphoryl diester phosphodiesterase: UB51_14395, UB51_18785.
* CDP-diacylglycerol => Phosphatidylglycerophosphate. CDP-diacylglycerol + sn-Glycerol 3-phosphate <=> CMP + Phosphatidylglycerophosphate (R01801, EC 2.7.8.5). Catalysed by CDP-diacylglycerol---glycerol-3-phosphate 3-phosphatidyltransferase: UB51_12265, UB51_11605.
* Phosphatidylglycerol => Cardiolipin. 2 Phosphatidylglycerol <=> Cardiolipin + Glycerol (R07390, EC 2.7.8.-). Catalysed by cardiolipin synthase A/B: UB51_17845, UB51_20415.

Name of this pathway: Glycerophospholipid metabolism - Paenibacillus sp. IHBB 10380
KEGG pathway pih00564
Class: Metabolism > Lipid metabolism

Modules complete in this genome:
* Phosphatidylcholine (PC) biosynthesis, PE => PC (M00091)
* Phosphatidylethanolamine (PE) biosynthesis, PA => PS => PE (M00093)
